# Cardiolipin Biosynthesis CL(20:2(11Z,14Z)/22:5(4Z,7Z,10Z,13Z,16Z)/22:6(4Z,7Z,10Z,13Z,16Z,19Z)/20:3(11Z,14Z,17Z)) (SMP0340135)

Organism: Mus musculus
Category: Metabolite Pathway / Metabolic

## Description
Cardiolipin (CL) is an important component of the inner mitochondrial membrane where it constitutes about 20% of the total lipid composition. It is essential for the optimal function of numerous enzymes that are involved in mitochondrial energy metabolism (Wikipedia). Cardiolipin biosynthesis occurs mainly in the mitochondria, but there also exists an alternative synthesis route for CDP-diacylglycerol that takes place in the endoplasmic reticulum. This second route may supplement this pathway. All membrane-localized enzymes are coloured dark green in the image. First, dihydroxyacetone phosphate (or glycerone phosphate) from glycolysis is used by the cytosolic enzyme glycerol-3-phosphate dehydrogenase [NAD(+)] to synthesize sn-glycerol 3-phosphate. Second, the mitochondrial outer membrane enzyme glycerol-3-phosphate acyltransferase esterifies an acyl-group to the sn-1 position of sn-glycerol 3-phosphate to form 1-acyl-sn-glycerol 3-phosphate (lysophosphatidic acid or LPA). Third, the enzyme 1-acyl-sn-glycerol-3-phosphate acyltransferase converts LPA into phosphatidic acid (PA or 1,2-diacyl-sn-glycerol 3-phosphate) by esterifying an acyl-group to the sn-2 position of the glycerol backbone. PA is then transferred to the inner mitochondrial membrane to continue cardiolipin synthesis. Fourth, magnesium-dependent phosphatidate cytidylyltransferase catalyzes the conversion of PA into CDP-diacylglycerol. Fifth, CDP-diacylglycerol--glycerol-3-phosphate 3-phosphatidyltransferase synthesizes phosphatidylglycerophosphate (PGP). Sixth, phosphatidylglycerophosphatase and protein-tyrosine phosphatase dephosphorylates PGP to form phosphatidylglycerol (PG). Last, cardiolipin synthase catalyzes the synthesis of cardiolipin by transferring a phosphatidyl group from a second CDP-diacylglycerol to PG. It requires a divalent metal cation cofactor.

## References
PMID 3027100, PMID 3755721, PMID 3015943, PMID 1721057, PMID 16682971, PMID 16141072